A KEGG organism pathway
Organism: Thermotoga sp. Cell2 (Prokaryotes > Bacteria > Thermotogota > Thermotoga)
The steps and any description are KEGG's general ones. This genome's genes are matched to them by orthology.
Only part of this genome's gene assignments is listed here.

Reactions
- Digalactosylceramide => Galactosylceramide. Digalactosylceramide + H2O <=> Galactosylceramide + D-Galactose (R04019, EC 3.2.1.22). Catalysed by alpha-galactosidase: CELL2_08120.
- Lactosylceramide => Glucosylceramide. Lactosylceramide + H2O <=> Glucosylceramide + D-Galactose (R03355, EC 3.2.1.23). Catalysed by beta-galactosidase: CELL2_08115.
- alpha-D-Galactosyl-(1->4)-beta-D-galactosyl-(1->4)-beta-D-glucosyl-(1<->1)-ceramide => Lactosylceramide. alpha-D-Galactosyl-(1->4)-beta-D-galactosyl-(1->4)-beta-D-glucosyl-(1<->1)-ceramide + H2O <=> D-Galactose + Lactosylceramide (R03618, EC 3.2.1.22). Catalysed by alpha-galactosidase: CELL2_08120.

This pathway is Sphingolipid metabolism - Thermotoga sp. Cell2.
KEGG pathway thz00600
Class: Metabolism > Lipid metabolism
